Model Exported from COBRA Toolbox (hongzhonglu/yeast_GEM_multi_omics_analysis): Transport [c, vm]
Organism: Saccharomyces cerevisiae S288C
14 reactions and 1 gene.

reaction | equation | compartment | EC | gene rule | PMID
r_3648: H2O transport, cytoplasm-vacuolar membrane | H2O (s_0803) <=> H2O (s_2976) | cytoplasm | - | - | -
r_3649: phosphate transport, cytoplasm-vacuolar membrane | phosphate (s_1322) <=> phosphate (s_2977) | cytoplasm | - | PHO91 | -
r_3650: H+ transport, cytoplasm-vacuolar membrane | H+ (s_0794) <=> H+ (s_3164) | cytoplasm | - | - | -
r_3651: ATP transport, cytoplasm-vacuolar membrane | ATP (s_0434) <=> ATP (s_3341) | cytoplasm | - | - | -
r_3652: ADP transport, cytoplasm-vacuolar membrane | ADP (s_0394) <=> ADP (s_3342) | cytoplasm | - | - | -
r_3653: carbon dioxide transport, cytoplasm-vacuolar membrane | CO2 (s_0456) <=> CO2 (s_3165) | cytoplasm | - | - | -
r_3654: 1-phosphatidyl-1D-myo-inositol 3,5-bisphosphate (1-16:0, 2-16:1) transport, vacuolar membrane-cytoplasm | 1-phosphatidyl-1D-myo-inositol 3,5-bisphosphate (1-16:0, 2-16:1) (s_3416) <=> 1-phosphatidyl-1D-myo-inositol 3,5-bisphosphate (1-16:0, 2-16:1) (s_3600) | cytoplasm | - | - | -
r_3655: 1-phosphatidyl-1D-myo-inositol 3,5-bisphosphate (1-16:1, 2-16:1) transport, vacuolar membrane-cytoplasm | 1-phosphatidyl-1D-myo-inositol 3,5-bisphosphate (1-16:1, 2-16:1) (s_3417) <=> 1-phosphatidyl-1D-myo-inositol 3,5-bisphosphate (1-16:1, 2-16:1) (s_3601) | cytoplasm | - | - | -
r_3656: 1-phosphatidyl-1D-myo-inositol 3,5-bisphosphate (1-18:0, 2-16:1) transport, vacuolar membrane-cytoplasm | 1-phosphatidyl-1D-myo-inositol 3,5-bisphosphate (1-18:0, 2-16:1) (s_3418) <=> 1-phosphatidyl-1D-myo-inositol 3,5-bisphosphate (1-18:0, 2-16:1) (s_3602) | cytoplasm | - | - | -
r_3657: 1-phosphatidyl-1D-myo-inositol 3,5-bisphosphate (1-18:1, 2-16:1) transport, vacuolar membrane-cytoplasm | 1-phosphatidyl-1D-myo-inositol 3,5-bisphosphate (1-18:1, 2-16:1) (s_3419) <=> 1-phosphatidyl-1D-myo-inositol 3,5-bisphosphate (1-18:1, 2-16:1) (s_3603) | cytoplasm | - | - | -
r_3658: 1-phosphatidyl-1D-myo-inositol 3,5-bisphosphate (1-16:0, 2-18:1) transport, vacuolar membrane-cytoplasm | 1-phosphatidyl-1D-myo-inositol 3,5-bisphosphate (1-16:0, 2-18:1) (s_3420) <=> 1-phosphatidyl-1D-myo-inositol 3,5-bisphosphate (1-16:0, 2-18:1) (s_3604) | cytoplasm | - | - | -
r_3659: 1-phosphatidyl-1D-myo-inositol 3,5-bisphosphate (1-16:1, 2-18:1) transport, vacuolar membrane-cytoplasm | 1-phosphatidyl-1D-myo-inositol 3,5-bisphosphate (1-16:1, 2-18:1) (s_3421) <=> 1-phosphatidyl-1D-myo-inositol 3,5-bisphosphate (1-16:1, 2-18:1) (s_3605) | cytoplasm | - | - | -
r_3660: 1-phosphatidyl-1D-myo-inositol 3,5-bisphosphate (1-18:0, 2-18:1) transport, vacuolar membrane-cytoplasm | 1-phosphatidyl-1D-myo-inositol 3,5-bisphosphate (1-18:0, 2-18:1) (s_3422) <=> 1-phosphatidyl-1D-myo-inositol 3,5-bisphosphate (1-18:0, 2-18:1) (s_3606) | cytoplasm | - | - | -
r_3661: 1-phosphatidyl-1D-myo-inositol 3,5-bisphosphate (1-18:1, 2-18:1) transport, vacuolar membrane-cytoplasm | 1-phosphatidyl-1D-myo-inositol 3,5-bisphosphate (1-18:1, 2-18:1) (s_3423) <=> 1-phosphatidyl-1D-myo-inositol 3,5-bisphosphate (1-18:1, 2-18:1) (s_3607) | cytoplasm | - | - | -